Nitrogen metabolism in an organism or community that the file does not name
Subsystem of bin23.fa_assembly.RAST.mdl (vicru93/Community-scale-metabolic-modelling-in-AD), a genome-scale metabolic model of an organism or community that the file does not name. It holds 5 reactions and 6 genes.
The model file names no subsystems; reactions are grouped by the subsystem or pathway that their identifiers have in BiGG, VMH, KEGG or MetaCyc, so a group may be only a fragment of its pathway.

reaction | equation | compartment | EC | gene rule | PMID
rxn00568_c0: ammonium-hydroxide:NADP+ oxidoreductase | 3 NADH + 5 H+ + Nitrite => 2 H2O + 3 NAD + NH3 | cytosol | 1.7.1.15, 1.7.1.4, 1.6.6.- | bin23.fa_assembly.RAST.CDS.1763 and bin23.fa_assembly.RAST.CDS.1763_mRNA | -
rxn00109_c0: ammonia:NAD+ oxidoreductase | H2O + NAD + NH3 <=> NADH + 2 H+ + Hydroxylamine | cytosol | 1.7.99.1, 1.7.1.10 | bin23.fa_assembly.RAST.CDS.2051 and bin23.fa_assembly.RAST.CDS.92 and bin23.fa_assembly.RAST.CDS.2051_mRNA and bin23.fa_assembly.RAST.CDS.92_mRNA | -
rxn00569_c0: Nitrite reductase (NAD(P)H) | 3 NADPH + 5 H+ + Nitrite => 2 H2O + 3 NADP + NH3 | cytosol | 1.7.1.4 | bin23.fa_assembly.RAST.CDS.1763 and bin23.fa_assembly.RAST.CDS.1763_mRNA | -
rxn05064_c0: carbamate hydro-lyase | 2 H+ + Carbamate => CO2 + NH3 | cytosol | 4.2.1.104, 3.5.1.110 | - | -
rxn13647_c0: nitrite Reductase (Ubiquinole-8, periplasm) | 2 H+ + Nitrite + 3 Ubiquinol-8 => 2 H2O + NH3 + 3 Ubiquinone-8 | cytosol | - | - | -